Transport, periplasmatic in Acinetobacter baumannii ACICU (part 1 of 2)
Subsystem of AGORA2 Acinetobacter baumannii ACICU, a genome-scale metabolic model of Acinetobacter baumannii ACICU, version 2.01. It holds 310 reactions.

- 2-Hydroxyphenylacetate [extracellular space] ⇌ 2-Hydroxyphenylacetate [periplasm]. 2-Hydroxyphenylacetate diffusion extracellular to periplasm, no gene assigned.
- 2-Hydroxyphenylacetate [periplasm] + proton [periplasm] ⇌ 2-Hydroxyphenylacetate [cytosol] + proton [cytosol]. 2-Hydroxyphenylacetate transport in via proton symport reversible, periplasmatic, no gene assigned.
- 4-Aminobutanoate [extracellular space] ⇌ 4-Aminobutanoate [periplasm]. 4-Aminobutanoate diffusion extracellular to periplasm, no gene assigned.
- 4-Aminobutanoate [periplasm] + proton [periplasm] ⇌ 4-Aminobutanoate [cytosol] + proton [cytosol]. Transport of 4-Aminobutyrate  via Proton Symport, Reversible, periplasmatic, no gene assigned.
- 4-Aminobenzoate [extracellular space] ⇌ 4-Aminobenzoate [periplasm]. 4-Aminobenzoate diffusion extracellular to periplasm, no gene assigned.
- 4-hydroxyphenylacetate [extracellular space] ⇌ 4-hydroxyphenylacetate [periplasm]. 4-hydroxyphenylacetate diffusion extracellular to periplasm, no gene assigned.
- 4-hydroxyphenylacetate [periplasm] + proton [periplasm] ⇌ 4-hydroxyphenylacetate [cytosol] + proton [cytosol]. hydroxyphenylacetate transport in via proton symporter, periplasmatic, no gene assigned.
- 7-Aminoclonazepam [extracellular space] ⇌ 7-Aminoclonazepam [periplasm]. 7-Aminoclonazepam diffusion extracellular to periplasm, no gene assigned.
- 7-Aminoclonazepam [periplasm] ⇌ 7-Aminoclonazepam [cytosol]. 7-Aminoclonazepam transport, reversible, hypothetical reaction, periplasmatic, no gene assigned.
- Acetoacetate [extracellular space] ⇌ Acetoacetate [periplasm]. acetoacetate diffusion extracellular to periplasm, no gene assigned.
- Acetoacetate [periplasm] + proton [periplasm] ⇌ Acetoacetate [cytosol] + proton [cytosol]. Acetoacetate Transport via Proton Symport, periplasmatic, no gene assigned.
- Acetaldehyde [extracellular space] ⇌ Acetaldehyde [periplasm]. acetaldehyde diffusion extracellular to periplasm, no gene assigned.
- Acetaldehyde [periplasm] ⇌ Acetaldehyde [cytosol]. Acetaldehyde Reversible Transport, periplasmatic, no gene assigned.
- N-acetyl-D-glucosamine [extracellular space] ⇌ N-acetyl-D-glucosamine [periplasm]. N-acetyl-D-glucosamine diffusion extracellular to periplasm, no gene assigned.
- N-acetyl-D-glucosamine [periplasm] + Phosphoenolpyruvate [cytosol] → N-acetyl-D-glucosamine 6-phosphate(2-) [cytosol] + Pyruvate [cytosol]. N-Acetyl-D-glucosamine transport via PEP:Pyr PTS, periplasmatic, no gene assigned.
- Acetate [extracellular space] ⇌ Acetate [periplasm]. acetate diffusion extracellular to periplasm, no gene assigned.
- Acetate [periplasm] ⇌ Acetate [cytosol]. acetate transporter, periplasmatic, no gene assigned.
- Adenine [extracellular space] ⇌ Adenine [periplasm]. Adenine diffusion extracellular to periplasm, no gene assigned.
- Adenosylcobalamin [extracellular space] ⇌ Adenosylcobalamin [periplasm]. Adenosylcobalamin diffusion extracellular to periplasm, no gene assigned.
- Adenosylcobalamin [periplasm] + ATP [cytosol] + Water [cytosol] → Adenosylcobalamin [cytosol] + ADP [cytosol] + proton [cytosol] + hydrogenphosphate [cytosol]. Adenosylcobalamin transport via ABC system, periplasmatic, no gene assigned.
- 2-Oxoglutarate [extracellular space] ⇌ 2-Oxoglutarate [periplasm]. 2-Oxoglutarate diffusion extracellular to periplasm, no gene assigned.
- 2-Oxoglutarate [periplasm] + proton [periplasm] ⇌ 2-Oxoglutarate [cytosol] + proton [cytosol]. 2-oxoglutarate reversible transport via symport, periplasmatic, no gene assigned.
- L-alanyl-L-aspartate [extracellular space] ⇌ L-alanyl-L-aspartate [periplasm]. L-alanyl-L-aspartate diffusion extracellular to periplasm, no gene assigned.
- L-alanyl-L-aspartate [periplasm] + ATP [cytosol] + Water [cytosol] → ADP [cytosol] + L-alanyl-L-aspartate [cytosol] + proton [cytosol] + hydrogenphosphate [cytosol]. L-alanyl-L-aspartate transport via ABC system, periplasmatic, no gene assigned.
- L-alanyl-L-glutamine [extracellular space] ⇌ L-alanyl-L-glutamine [periplasm]. L-alanyl-L-glutamine diffusion extracellular to periplasm, no gene assigned.
- L-alanyl-L-glutamine [periplasm] + ATP [cytosol] + Water [cytosol] → ADP [cytosol] + L-alanyl-L-glutamine [cytosol] + proton [cytosol] + hydrogenphosphate [cytosol]. L-alanyl-L-glutamine transport via ABC system, periplasmatic, no gene assigned.
- L-alanyl-L-glutamate [extracellular space] ⇌ L-alanyl-L-glutamate [periplasm]. L-alanyl-L-glutamate diffusion extracellular to periplasm, no gene assigned.
- L-alanyl-L-glutamate [periplasm] + ATP [cytosol] + Water [cytosol] → ADP [cytosol] + L-alanyl-L-glutamate [cytosol] + proton [cytosol] + hydrogenphosphate [cytosol]. L-alanyl-L-glutamate transport via ABC system, periplasmatic, no gene assigned.
- L-alanylglycine [extracellular space] ⇌ L-alanylglycine [periplasm]. L-alanylglycine diffusion extracellular to periplasm, no gene assigned.
- L-alanylglycine [periplasm] + ATP [cytosol] + Water [cytosol] → ADP [cytosol] + L-alanylglycine [cytosol] + proton [cytosol] + hydrogenphosphate [cytosol]. L-alanylglycine transport via ABC system, periplasmatic, no gene assigned.
- L-alanyl-L-histidine [extracellular space] ⇌ L-alanyl-L-histidine [periplasm]. L-alanyl-L-histidine diffusion extracellular to periplasm, no gene assigned.
- L-alanyl-L-histidine [periplasm] + ATP [cytosol] + Water [cytosol] → ADP [cytosol] + L-alanyl-L-histidine [cytosol] + proton [cytosol] + hydrogenphosphate [cytosol]. L-alanyl-L-histidine transport via ABC system, periplasmatic, no gene assigned.
- L-alanyl-L-leucine [extracellular space] ⇌ L-alanyl-L-leucine [periplasm]. L-alanyl-L-leucine diffusion extracellular to periplasm, no gene assigned.
- L-alanyl-L-leucine [periplasm] + ATP [cytosol] + Water [cytosol] → ADP [cytosol] + L-alanyl-L-leucine [cytosol] + proton [cytosol] + hydrogenphosphate [cytosol]. L-alanyl-L-leucine transport via ABC system, periplasmatic, no gene assigned.
- L-alanyl-L-threonine [extracellular space] ⇌ L-alanyl-L-threonine [periplasm]. L-alanyl-L-threonine diffusion extracellular to periplasm, no gene assigned.
- L-alanyl-L-threonine [periplasm] + ATP [cytosol] + Water [cytosol] → ADP [cytosol] + L-alanyl-L-threonine [cytosol] + proton [cytosol] + hydrogenphosphate [cytosol]. L-alanyl-L-threonine transport via ABC system, periplasmatic, no gene assigned.
- D-alanine [extracellular space] ⇌ D-alanine [periplasm]. D-alanine diffusion extracellular to periplasm, no gene assigned.
- D-alanine [periplasm] + proton [periplasm] ⇌ D-alanine [cytosol] + proton [cytosol]. D-Alanine Transport via Proton Symport, periplasmatic, no gene assigned.
- L-alanine [extracellular space] ⇌ L-alanine [periplasm]. L-alanine diffusion extracellular to periplasm, no gene assigned.
- L-alanine [periplasm] ⇌ L-alanine [cytosol]. Transport of Alanine via Pat4, periplasmatic, no gene assigned.
- L-alanine [periplasm] + proton [periplasm] → L-alanine [cytosol] + proton [cytosol]. L-alanine transport in via proton symport, periplasmatic, no gene assigned.
- L-alanine [periplasm] + Sodium [periplasm] → L-alanine [cytosol] + Sodium [cytosol]. Alanine-Sodium Symporter, periplasmatic, no gene assigned.
- Allantoin [extracellular space] ⇌ Allantoin [periplasm]. Allantoin diffusion extracellular to periplasm, no gene assigned.
- Allantoin [periplasm] + proton [periplasm] ⇌ Allantoin [cytosol] + proton [cytosol]. Allatoin transport in via proton symport, periplasmatic, no gene assigned.
- 7-Amino Nitrozepam [extracellular space] ⇌ 7-Amino Nitrozepam [periplasm]. 7-Amino Nitrozepam diffusion extracellular to periplasm, no gene assigned.
- 7-Amino Nitrozepam [periplasm] ⇌ 7-Amino Nitrozepam [cytosol]. 7-Amino Nitrozepam transport, reversible, hypothetical reaction, periplasmatic, no gene assigned.
- Arbutin [extracellular space] ⇌ Arbutin [periplasm]. Arbutin diffusion extracellular to periplasm, no gene assigned.
- Arbutin [periplasm] + Phosphoenolpyruvate [cytosol] → Arbutin 6-phosphate [cytosol] + Pyruvate [cytosol]. arbutin transport via PEP:Pyr PTS, periplasmatic, no gene assigned.
- L-arginine [extracellular space] ⇌ L-arginine [periplasm]. L-arginine diffusion extracellular to periplasm, no gene assigned.
- L-arginine [periplasm] + proton [periplasm] → L-arginine [cytosol] + proton [cytosol]. L arginine transport in via proton symport, periplasmatic, no gene assigned.
- L-arginine [periplasm] + Ornithine [cytosol] ⇌ L-arginine [cytosol] + Ornithine [periplasm]. Y+Lat2 Utilized Transport, periplasmatic, no gene assigned.
- ATP [cytosol] + Water [cytosol] + Ornithine [periplasm] → ADP [cytosol] + proton [cytosol] + Ornithine [cytosol] + hydrogenphosphate [cytosol]. ornithine transport via ABC system, periplasmatic (EC 3.6.3.21), no gene assigned.
- Ornithine [extracellular space] ⇌ Ornithine [periplasm]. Ornithine diffusion extracellular to periplasm, no gene assigned.
- L-aspartate [extracellular space] ⇌ L-aspartate [periplasm]. L-aspartate diffusion extracellular to periplasm, no gene assigned.
- L-aspartate [periplasm] + ATP [cytosol] + Water [cytosol] → ADP [cytosol] + L-aspartate [cytosol] + proton [cytosol] + hydrogenphosphate [cytosol]. L-aspartate transport via ABC system, periplasmatic (EC 3.6.3.21), no gene assigned.
- L-aspartate [periplasm] + proton [periplasm] ⇌ L-aspartate [cytosol] + proton [cytosol]. L-aspartate reversible transport via proton symport, periplasmatic, no gene assigned.
- L-aspartate [periplasm] + 2 proton [periplasm] → L-aspartate [cytosol] + 2 proton [cytosol]. Aspartate transport via proton symport (2 H) irreversible, periplasmatic, no gene assigned.
- (R)-3-hydroxybutyrate [extracellular space] ⇌ (R)-3-hydroxybutyrate [periplasm]. (R)-3-hydroxybutyrate diffusion extracellular to periplasm, no gene assigned.
- (R)-3-hydroxybutyrate [periplasm] ⇌ (R)-3-hydroxybutyrate [cytosol]. Transport of (R)-3-hydroxybutanoate [extraorganism-cytosol](passive), periplasmatic, no gene assigned.
- butanesulfonate [extracellular space] ⇌ butanesulfonate [periplasm]. butanesulfonate diffusion extracellular to periplasm, no gene assigned.
- ATP [cytosol] + butanesulfonate [periplasm] + Water [cytosol] → ADP [cytosol] + butanesulfonate [cytosol] + proton [cytosol] + hydrogenphosphate [cytosol]. butanesulfonate transport via ABC system, periplasmatic, no gene assigned.
- Butyrate [extracellular space] ⇌ Butyrate [periplasm]. butyrate diffusion extracellular to periplasm, no gene assigned.
- Butyrate [periplasm] + proton [periplasm] ⇌ Butyrate [cytosol] + proton [cytosol]. Butyrate Transport via Proton Symport, Reversible, periplasmatic, no gene assigned.
- calcium(2+) [extracellular space] ⇌ calcium(2+) [periplasm]. calcium(2+) diffusion extracellular to periplasm (EC 3.6.3.8), no gene assigned.
- calcium(2+) [periplasm] + proton [cytosol] → calcium(2+) [cytosol] + proton [periplasm]. Calcium transport via proton antiport, irreversible, periplasmatic, no gene assigned.
- Cob(I)alamin [extracellular space] ⇌ Cob(I)alamin [periplasm]. Cob(I)alamin diffusion extracellular to periplasm, no gene assigned.
- ATP [cytosol] + Cob(I)alamin [periplasm] + Water [cytosol] → ADP [cytosol] + Cob(I)alamin [cytosol] + proton [cytosol] + hydrogenphosphate [cytosol]. Cob(1)alamin transport via ABC system, periplasmatic (EC 3.6.3.33), no gene assigned.
- Cob(II)alamin [extracellular space] ⇌ Cob(II)alamin [periplasm]. Cob(II)alamin diffusion extracellular to periplasm, no gene assigned.
- ATP [cytosol] + Cob(II)alamin [periplasm] + Water [cytosol] → ADP [cytosol] + Cob(II)alamin [cytosol] + proton [cytosol] + hydrogenphosphate [cytosol]. Cob(II)alamin transport via ABC system, periplasmatic, no gene assigned.
- ATP [cytosol] + Cadmium [cytosol] + Water [cytosol] → ADP [cytosol] + Cadmium [periplasm] + proton [cytosol] + hydrogenphosphate [cytosol]. cadmium transport out via ABC system, periplasmatic, no gene assigned.
- Cadmium [cytosol] + proton [periplasm] + potassium [periplasm] ⇌ Cadmium [periplasm] + proton [cytosol] + potassium [cytosol]. cadmium transport out via antiport, reversible, periplasmatic, no gene assigned.
- Cadmium [extracellular space] ⇌ Cadmium [periplasm]. Cadmium diffusion extracellular to periplasm, no gene assigned.
- potassium [periplasm] ⇌ potassium [cytosol]. potassium transport via uniport reversible (facilitated diffusion), periplasmatic, no gene assigned.
- proton [periplasm] + potassium [cytosol] → proton [cytosol] + potassium [periplasm]. potassium proton antiporter irreversible, periplasmatic, no gene assigned.
- potassium [extracellular space] ⇌ potassium [periplasm]. potassium diffusion extracellular to periplasm, no gene assigned.
- proton [periplasm] + potassium [periplasm] + Zinc [cytosol] ⇌ proton [cytosol] + potassium [cytosol] + Zinc [periplasm]. ZN2t4, periplasmatic, no gene assigned.
- Zinc [extracellular space] ⇌ Zinc [periplasm]. Zinc diffusion extracellular to periplasm, no gene assigned.
- ATP [cytosol] + Water [cytosol] + Zinc [periplasm] → ADP [cytosol] + proton [cytosol] + hydrogenphosphate [cytosol] + Zinc [cytosol]. zinc transport via ABC system, periplasmatic (EC 3.6.3.5), no gene assigned.
- L-cysteinylglycine [extracellular space] ⇌ L-cysteinylglycine [periplasm]. L-cysteinylglycine diffusion extracellular to periplasm, no gene assigned.
- ATP [cytosol] + L-cysteinylglycine [periplasm] + Water [cytosol] → ADP [cytosol] + L-cysteinylglycine [cytosol] + proton [cytosol] + hydrogenphosphate [cytosol]. L-cysteinylglycine transport via ABC system, periplasmatic, no gene assigned.
- Chloramphenicol [extracellular space] ⇌ Chloramphenicol [periplasm]. Chloramphenicol diffusion extracellular to periplasm, no gene assigned.
- Chloramphenicol [periplasm] ⇌ Chloramphenicol [cytosol]. Chloramphenicol transport, reversible, hypothetical reaction, periplasmatic, no gene assigned.
- Choline [extracellular space] ⇌ Choline [periplasm]. Choline diffusion extracellular to periplasm, no gene assigned.
- Choline [periplasm] + proton [periplasm] ⇌ Choline [cytosol] + proton [cytosol]. choline transport via proton symport, reversible, periplasmatic, no gene assigned.
- Citrate [extracellular space] ⇌ Citrate [periplasm]. Citrate diffusion extracellular to periplasm, no gene assigned.
- ATP [cytosol] + 2 Citrate [periplasm] + Fe3+ [periplasm] + Water [cytosol] → ADP [cytosol] + 2 Citrate [cytosol] + Fe3+ [cytosol] + proton [cytosol] + hydrogenphosphate [cytosol]. iron (III) dicitrate transport via ABC system, periplasmatic, no gene assigned.
- Chloride [extracellular space] ⇌ Chloride [periplasm]. Chloride diffusion extracellular to periplasm, no gene assigned.
- Chloride [periplasm] ⇌ Chloride [cytosol]. Major Facilitator(MFS) TCDB:2.A.1.14.6, periplasmatic, no gene assigned.
- Carbon dioxide [extracellular space] ⇌ Carbon dioxide [periplasm]. carbon dioxide diffusion extracellular to periplasm, no gene assigned.
- Carbon dioxide [periplasm] ⇌ Carbon dioxide [cytosol]. CO2 Transporter via Diffusion, periplasmatic, no gene assigned.
- Co2+ [extracellular space] ⇌ Co2+ [periplasm]. Co2+ diffusion extracellular to periplasm, no gene assigned.
- Co2+ [cytosol] ⇌ Co2+ [periplasm]. cobalt transport in/out via permease (no H+), periplasmatic, no gene assigned.
- cytosine [extracellular space] ⇌ cytosine [periplasm]. cytosine diffusion extracellular to periplasm, no gene assigned.
- cytosine [periplasm] + proton [periplasm] → cytosine [cytosol] + proton [cytosol]. cytosine transport in via proton symport, periplasmatic, no gene assigned.
- Cu2+ [extracellular space] ⇌ Cu2+ [periplasm]. Cu2+ diffusion extracellular to periplasm, no gene assigned.
- ATP [cytosol] + Cu2+ [periplasm] + Water [cytosol] → ADP [cytosol] + Cu2+ [cytosol] + proton [cytosol] + hydrogenphosphate [cytosol]. Copper transport via ABC system, periplasmatic, no gene assigned.
- ATP [cytosol] + Cu2+ [cytosol] + Water [cytosol] → ADP [cytosol] + Cu2+ [periplasm] + proton [cytosol] + hydrogenphosphate [cytosol]. Copper export via ATPase, periplasmatic, no gene assigned.
- Cyanate [extracellular space] ⇌ Cyanate [periplasm]. Cyanate diffusion extracellular to periplasm, no gene assigned.
- Cyanate [periplasm] + proton [periplasm] → Cyanate [cytosol] + proton [cytosol]. Cyanate transport via proton symport, periplasmatic, no gene assigned.
- Clonazepam [extracellular space] ⇌ Clonazepam [periplasm]. Clonazepam diffusion extracellular to periplasm, no gene assigned.
- Clonazepam [periplasm] ⇌ Clonazepam [cytosol]. Clonazepam transport, reversible, hypothetical reaction, periplasmatic, no gene assigned.
- ethanesulfonate [extracellular space] ⇌ ethanesulfonate [periplasm]. ethanesulfonate diffusion extracellular to periplasm, no gene assigned.
- ATP [cytosol] + ethanesulfonate [periplasm] + Water [cytosol] → ADP [cytosol] + ethanesulfonate [cytosol] + proton [cytosol] + hydrogenphosphate [cytosol]. ethanesulfonate transport via ABC system, periplasmatic, no gene assigned.
- Ethanol [extracellular space] ⇌ Ethanol [periplasm]. ethanol diffusion extracellular to periplasm, no gene assigned.
- Ethanol [periplasm] + proton [periplasm] ⇌ Ethanol [cytosol] + proton [cytosol]. ethanol reversible transport via proton symport, periplasmatic, no gene assigned.
- Fe2+ [extracellular space] ⇌ Fe2+ [periplasm]. Fe2+ diffusion extracellular to periplasm, no gene assigned.
- ATP [cytosol] + Fe2+ [periplasm] + Water [cytosol] → ADP [cytosol] + Fe2+ [cytosol] + proton [cytosol] + hydrogenphosphate [cytosol]. iron (II) transport via ABC system, periplasmatic, no gene assigned.
- Fe3+ [extracellular space] ⇌ Fe3+ [periplasm]. Fe3+ diffusion extracellular to periplasm, no gene assigned.
- ATP [cytosol] + Fe3+ [periplasm] + Water [cytosol] → ADP [cytosol] + Fe3+ [cytosol] + proton [cytosol] + hydrogenphosphate [cytosol]. iron (III) transport via ABC system, periplasmatic (EC 3.6.3.30), no gene assigned.
- Ferrichrome [extracellular space] ⇌ Ferrichrome [periplasm]. Ferrichrome diffusion extracellular to periplasm, no gene assigned.
- ATP [cytosol] + Ferrichrome [periplasm] + Water [cytosol] → ADP [cytosol] + Ferrichrome [cytosol] + proton [cytosol] + hydrogenphosphate [cytosol]. Ferrichrome transport via ABC module, periplasmatic (EC 3.6.3.34), no gene assigned.
- Folate [extracellular space] ⇌ Folate [periplasm]. Folate diffusion extracellular to periplasm, no gene assigned.
- Folate [periplasm] + proton [periplasm] ⇌ Folate [cytosol] + proton [cytosol]. FOLt, periplasmatic, no gene assigned.
- D-Fructose [extracellular space] ⇌ D-Fructose [periplasm]. D-Fructose diffusion extracellular to periplasm, no gene assigned.
- D-Fructose [periplasm] + Phosphoenolpyruvate [cytosol] → D-Fructose 1-phosphate [cytosol] + Pyruvate [cytosol]. D-fructose transport via PEP:Pyr PTS, periplasmatic, no gene assigned.
- Fumarate [extracellular space] ⇌ Fumarate [periplasm]. Fumarate diffusion extracellular to periplasm, no gene assigned.
- Fumarate [periplasm] + 2 proton [periplasm] → Fumarate [cytosol] + 2 proton [cytosol]. Fumarate transport via proton symport (2 H), periplasmatic, no gene assigned.
- Fumarate [cytosol] ⇌ Fumarate [periplasm]. Fumarate transport via diffusion, periplasmatic, no gene assigned.
- D-Galactonate [extracellular space] ⇌ D-Galactonate [periplasm]. D-Galactonate diffusion extracellular to periplasm, no gene assigned.
- D-Galactonate [periplasm] + proton [periplasm] ⇌ D-Galactonate [cytosol] + proton [cytosol]. D-galactonate transport via proton symport, reversible, periplasmatic, no gene assigned.
- galactitol [extracellular space] ⇌ galactitol [periplasm]. galactitol diffusion extracellular to periplasm, no gene assigned.
- galactitol [periplasm] + Phosphoenolpyruvate [cytosol] → Galactitol 1-phosphate [cytosol] + Pyruvate [cytosol]. Galactitol transport via PEP:Pyr PTS, periplasmatic, no gene assigned.
- D-Glucosamine [extracellular space] ⇌ D-Glucosamine [periplasm]. D-Glucosamine diffusion extracellular to periplasm, no gene assigned.
- D-Glucosamine [periplasm] + Phosphoenolpyruvate [cytosol] → D-Glucosamine 6-phosphate [cytosol] + Pyruvate [cytosol]. D-glucosamine transport via PEP:Pyr PTS, periplasmatic, no gene assigned.
- glycolaldehyde [extracellular space] ⇌ glycolaldehyde [periplasm]. glycolaldehyde diffusion extracellular to periplasm, no gene assigned.
- glycolaldehyde [periplasm] ⇌ glycolaldehyde [cytosol]. Glycoaldehydye reversible transport, periplasmatic, no gene assigned.
- D-gluconate [extracellular space] ⇌ D-gluconate [periplasm]. D-gluconate diffusion extracellular to periplasm, no gene assigned.
- D-glucose [extracellular space] ⇌ D-glucose [periplasm]. D-glucose diffusion extracellular to periplasm, no gene assigned.
- D-glucose [periplasm] + Phosphoenolpyruvate [cytosol] → D-Glucose 6-phosphate [cytosol] + Pyruvate [cytosol]. D-glucose transport via PEP:Pyr PTS, periplasmatic, no gene assigned.
- L-glutamate [extracellular space] ⇌ L-glutamate [periplasm]. L-glutamate diffusion extracellular to periplasm, no gene assigned.
- ATP [cytosol] + L-glutamate [periplasm] + Water [cytosol] → ADP [cytosol] + L-glutamate [cytosol] + proton [cytosol] + hydrogenphosphate [cytosol]. L-glutamate transport via ABC system, periplasmatic (EC 3.6.3.21), no gene assigned.
- L-glutamate [periplasm] + proton [periplasm] ⇌ L-glutamate [cytosol] + proton [cytosol]. L-glutamate transport via proton symport, reversible, periplasmatic, no gene assigned.
- L-glutamate [periplasm] + Sodium [periplasm] ⇌ L-glutamate [cytosol] + Sodium [cytosol]. Na+/glutamate symport (reversible), periplasmatic, no gene assigned.
- Glycyl-L-asparagine [extracellular space] ⇌ Glycyl-L-asparagine [periplasm]. Glycyl-L-asparagine diffusion extracellular to periplasm, no gene assigned.
- ATP [cytosol] + Glycyl-L-asparagine [periplasm] + Water [cytosol] → ADP [cytosol] + Glycyl-L-asparagine [cytosol] + proton [cytosol] + hydrogenphosphate [cytosol]. Glycyl-L-asparagine transport via ABC system, periplasmatic, no gene assigned.
- Glycyl-L-aspartate [extracellular space] ⇌ Glycyl-L-aspartate [periplasm]. Glycyl-L-aspartate diffusion extracellular to periplasm, no gene assigned.
- ATP [cytosol] + Glycyl-L-aspartate [periplasm] + Water [cytosol] → ADP [cytosol] + Glycyl-L-aspartate [cytosol] + proton [cytosol] + hydrogenphosphate [cytosol]. Glycyl-L-aspartate transport via ABC system, periplasmatic, no gene assigned.
- glycine betaine [extracellular space] ⇌ glycine betaine [periplasm]. glycine betaine diffusion extracellular to periplasm, no gene assigned.
- ATP [cytosol] + glycine betaine [periplasm] + Water [cytosol] → ADP [cytosol] + glycine betaine [cytosol] + proton [cytosol] + hydrogenphosphate [cytosol]. Glycine betaine transport via ABC system, periplasmatic, no gene assigned.
- glycine betaine [periplasm] + proton [periplasm] ⇌ glycine betaine [cytosol] + proton [cytosol]. Glycine betaine transport via proton symport, reversible, periplasmatic, no gene assigned.
- Gly-Cys [extracellular space] ⇌ Gly-Cys [periplasm]. Gly-Cys diffusion extracellular to periplasm, no gene assigned.
- ATP [cytosol] + Gly-Cys [periplasm] + Water [cytosol] → ADP [cytosol] + Gly-Cys [cytosol] + proton [cytosol] + hydrogenphosphate [cytosol]. Gly-Cys ABC transporter, periplasmatic, no gene assigned.
- Glycyl-L-glutamine [extracellular space] ⇌ Glycyl-L-glutamine [periplasm]. Glycyl-L-glutamine diffusion extracellular to periplasm, no gene assigned.
- ATP [cytosol] + Glycyl-L-glutamine [periplasm] + Water [cytosol] → ADP [cytosol] + Glycyl-L-glutamine [cytosol] + proton [cytosol] + hydrogenphosphate [cytosol]. Glycyl-L-glutamine transport via ABC system, periplasmatic, no gene assigned.
- Glycyl-L-glutamate [extracellular space] ⇌ Glycyl-L-glutamate [periplasm]. Glycyl-L-glutamate diffusion extracellular to periplasm, no gene assigned.
- ATP [cytosol] + Glycyl-L-glutamate [periplasm] + Water [cytosol] → ADP [cytosol] + Glycyl-L-glutamate [cytosol] + proton [cytosol] + hydrogenphosphate [cytosol]. Glycyl-L-glutamate transport via ABC system, periplasmatic, no gene assigned.
- Glycylleucine [extracellular space] ⇌ Glycylleucine [periplasm]. Glycylleucine diffusion extracellular to periplasm, no gene assigned.
- Glycylleucine [periplasm] + proton [periplasm] → Glycylleucine [cytosol] + proton [cytosol]. Transport of Glycylleucine by the Apical Pept1 Amino Acid Transporters, periplasmatic, no gene assigned.
- Glycyl-L-methionine [extracellular space] ⇌ Glycyl-L-methionine [periplasm]. Glycyl-L-methionine diffusion extracellular to periplasm, no gene assigned.
- ATP [cytosol] + Glycyl-L-methionine [periplasm] + Water [cytosol] → ADP [cytosol] + Glycyl-L-methionine [cytosol] + proton [cytosol] + hydrogenphosphate [cytosol]. Glycyl-L-methionine transport via ABC system, periplasmatic, no gene assigned.
- Glycylphenylalanine [extracellular space] ⇌ Glycylphenylalanine [periplasm]. Glycylphenylalanine diffusion extracellular to periplasm, no gene assigned.
- ATP [cytosol] + Glycylphenylalanine [periplasm] + Water [cytosol] → ADP [cytosol] + Glycylphenylalanine [cytosol] + proton [cytosol] + hydrogenphosphate [cytosol]. Glycyl-L-phenylalanine transport via ABC system, periplasmatic, no gene assigned.